De Novo Triacylglycerol Biosynthesis TG(16:0/16:1(9Z)/20:1(11Z)) (SMP0065157, PW066167)

Organism: Mus musculus
Category: Metabolic

Description:
A triglyceride (TG, triacylglycerol, TAG, or triacylglyceride) is an ester derived from glycerol and three fatty acids. Triglycerides are the main constituents of body fat in humans and other animals, as well as vegetable fat. They are also present in the blood to enable the bidirectional transference of adipose fat and blood glucose from the liver, and are a major component of human skin oils (Wikipedia). De novo biosynthesis of triglycerides is also known as the phosphatidic acid pathway, and it is mainly associated with the liver and adipose tissue. All membrane-localized enzymes are coloured dark green in the image. First, dihydroxyacetone phosphate (or glycerone phosphate) from glycolysis is used by the cytosolic enzyme glycerol-3-phosphate dehydrogenase [NAD(+)] to synthesize sn-glycerol 3-phosphate. Second, the mitochondrial outer membrane enzyme glycerol-3-phosphate acyltransferase esterifies an acyl-group to the sn-1 position of sn-glycerol 3-phosphate to form 1-acyl-sn-glycerol 3-phosphate (lysophosphatidic acid or LPA). The next three steps are localized to the endoplasmic reticulum membrane. The enzyme 1-acyl-sn-glycerol-3-phosphate acyltransferase converts LPA into phosphatidic acid (1,2-diacyl-sn-glycerol 3-phosphate) by esterifying an acyl-group to the sn-2 position of the glycerol backbone. Next, magnesium-dependent phosphatidate phosphatase catalyzes the conversion of phosphatidic acid into diacylglycerol. Last, the enzyme diacylglycerol O-acyltransferase synthesizes triacylglycerol from diacylglycerol and a fatty acyl-CoA.

Proteins:
Diacylglycerol O-acyltransferase 1 (Dgat1, Q9Z2A7); Glycerol-3-phosphate acyltransferase 1, mitochondrial (Gpam, Q61586); Phosphatidate phosphatase LPIN1 (Lpin1, Q91ZP3); 1-acyl-sn-glycerol-3-phosphate acyltransferase beta (Agpat2, Q8K3K7); Glycerol-3-phosphate dehydrogenase [NAD(+)], cytoplasmic (Gpd1, P13707)

Metabolites:
Coenzyme A; DG(16:0/16:1(9Z)/0:0); Dihydroxyacetone phosphate; Glycerol 3-phosphate; Gondoyl-CoA; Hydrogen Ion; LPA(16:0/0:0); NAD; NADH; PA(16:0/16:1(9Z)); Palmitoleyl-CoA; Palmityl-CoA; Phosphate; TG(16:0/16:1(9Z)/20:1(11Z))[iso6]; Water

Reactions and transport:
1. NADH + Dihydroxyacetone phosphate + Hydrogen Ion => NAD + Glycerol 3-phosphate; enzyme: Glycerol-3-phosphate dehydrogenase [NAD(+)], cytoplasmic (Gpd1)
2. Palmityl-CoA + Glycerol 3-phosphate => Coenzyme A + LPA(16:0/0:0); enzyme: Glycerol-3-phosphate acyltransferase 1, mitochondrial (Gpam)
3. Transport: LPA(16:0/0:0) [Mitochondrial Outer Membrane] => LPA(16:0/0:0) [Endoplasmic Reticulum Membrane]
4. LPA(16:0/0:0) + Palmitoleyl-CoA => Coenzyme A + PA(16:0/16:1(9Z)); enzyme: 1-acyl-sn-glycerol-3-phosphate acyltransferase beta (Agpat2)
5. Water + PA(16:0/16:1(9Z)) => DG(16:0/16:1(9Z)/0:0) + Phosphate; enzyme: Phosphatidate phosphatase LPIN1 (Lpin1)
6. Gondoyl-CoA + DG(16:0/16:1(9Z)/0:0) => Coenzyme A + TG(16:0/16:1(9Z)/20:1(11Z))[iso6]; enzyme: Diacylglycerol O-acyltransferase 1 (Dgat1)

Linked pathways:
Glycolysis via Dihydroxyacetone phosphate